Organism: Bos taurus
Category: Metabolic
Propagated by homology from PW041074

Description:
A triglyceride (TG, triacylglycerol, TAG, or triacylglyceride) is an ester derived from glycerol and three fatty acids. Triglycerides are the main constituents of body fat in humans and other animals, as well as vegetable fat. They are also present in the blood to enable the bidirectional transference of adipose fat and blood glucose from the liver, and are a major component of human skin oils. (Wikipedia) De novo biosynthesis of triglycerides is also known as the phosphatidic acid pathway, and it is mainly associated with the liver and adipose tissue. All membrane-localized enzymes are coloured dark green in the image. First, dihydroxyacetone phosphate (or glycerone phosphate) from glycolysis is used by the cytosolic enzyme glycerol-3-phosphate dehydrogenase [NAD(+)] to synthesize sn-glycerol 3-phosphate. Second, the mitochondrial outer membrane enzyme glycerol-3-phosphate acyltransferase esterifies an acyl-group to the sn-1 position of sn-glycerol 3-phosphate to form 1-acyl-sn-glycerol 3-phosphate (lysophosphatidic acid or LPA). The next three steps are localized to the endoplasmic reticulum membrane. The enzyme 1-acyl-sn-glycerol-3-phosphate acyltransferase converts LPA into phosphatidic acid (1,2-diacyl-sn-glycerol 3-phosphate) by esterifying an acyl-group to the sn-2 position of the glycerol backbone. Next, magnesium-dependent phosphatidate phosphatase catalyzes the conversion of phosphatidic acid into diacylglycerol. Last, the enzyme diacylglycerol O-acyltransferase synthesizes triacylglycerol from diacylglycerol and a fatty acyl-CoA.

Proteins:
Glycerol-3-phosphate dehydrogenase [NAD(+)], cytoplasmic (GPD1, Q5EA88)

Metabolites:
Anteisopentadecanoyl-CoA; Coenzyme A; DG(i-20:0/22:0/0:0); Dihydroxyacetone phosphate; Docosanoyl-CoA; Glycerol 3-phosphate; Hydrogen Ion; Isoeicosanoyl-CoA; LysoPA(i-20:0/0:0); NAD; NADH; PA(i-20:0/22:0); Phosphate; TG(i-20:0/22:0/a-15:0); Water

Reactions among these elements:
1. Dihydroxyacetone phosphate + NADH => Glycerol 3-phosphate + NAD; catalyst: Glycerol-3-phosphate dehydrogenase [NAD(+)], cytoplasmic (GPD1)
2. Isoeicosanoyl-CoA + Glycerol 3-phosphate => Coenzyme A + LysoPA(i-20:0/0:0); catalyst: Glycerol-3-phosphate acyltransferase (GNPAT)
3. LysoPA(i-20:0/0:0) + Docosanoyl-CoA => Coenzyme A + PA(i-20:0/22:0); catalyst: 1-Acyl-sn-glycerol-3-phosphate acyltransferase
4. PA(i-20:0/22:0) + Water => DG(i-20:0/22:0/0:0) + Phosphate; catalyst: Phosphatidate phosphatase
5. DG(i-20:0/22:0/0:0) + Anteisopentadecanoyl-CoA => TG(i-20:0/22:0/a-15:0) + Coenzyme A; catalyst: Diacylglycerol O-acyltransferase

Pathway: De Novo Triacylglycerol Biosynthesis TG(i-20:0/22:0/a-15:0) (PW165631)